One subsystem of Rhodosporidium toruloides-GEM_v1.3.0 (SysBioChalmers/MESBcourse), a genome-scale metabolic model of Rhodotorula toruloides NP11: 11 reactions and 8 genes.
The model file names no subsystems; reactions are grouped by the subsystem or pathway that their identifiers have in BiGG, VMH, KEGG or MetaCyc, so a group may be only a fragment of its pathway.

1. 1,3-beta-glucan synthase, EC 2.4.1.34
   0.774245 prot_M7WFB4 [cytoplasm] + UDP-D-glucose [cytoplasm] → (1->3)-beta-D-glucan [cell envelope] + H+ [cytoplasm] + UDP [cytoplasm]
   Genes: RHTO_05280
   Rhea 21476; KEGG R03118;R06020; MetaNetX MNXR107959;MNXR109987;MNXR115013
   Note: Included by getModelFromHomology

2. catalase, EC 1.11.1.6
   8.62525e-06 prot_M7XNG2 + 2 hydrogen peroxide → 2 H2O + oxygen  (cytoplasm)
   Genes: RHTO_01370
   Rhea 20309; KEGG R00009; MetaNetX MNXR96455
   Note: Included by getModelFromHomology

3. catalase, EC 1.11.1.6
   8.62525e-06 prot_M7XNG2 [cytoplasm] + 2 hydrogen peroxide [peroxisome] → 2 H2O [peroxisome] + oxygen [peroxisome]
   Genes: RHTO_01370
   Rhea 20309; KEGG R00009; MetaNetX MNXR96455
   Note: Included by getModelFromHomology

4. catalase, EC 1.11.1.6
   5.74352e-06 prot_M7X4E9 [cytoplasm] + 2 hydrogen peroxide [peroxisome] → 2 H2O [peroxisome] + oxygen [peroxisome]
   Genes: RHTO_02929
   Rhea 20309; KEGG R00009; MetaNetX MNXR96455
   Note: Included by getModelFromHomology

5. glycerol-3-phosphate dehydrogenase (NAD), EC 1.1.1.8
   0.0274509 prot_M7WSY9 + dihydroxyacetone phosphate + H+ + NADH → glycerol 3-phosphate + NAD  (cytoplasm)
   Genes: RHTO_02273
   Rhea 11092; KEGG R00842; MetaNetX MNXR99876
   Note: Included by getModelFromHomology

6. glycerol-3-phosphate dehydrogenase (NAD), EC 1.1.1.8
   0.0350926 prot_M7WXS9 + dihydroxyacetone phosphate + H+ + NADH → glycerol 3-phosphate + NAD  (cytoplasm)
   Genes: RHTO_08013
   Rhea 11092; KEGG R00842; MetaNetX MNXR99876
   Note: Included by getModelFromHomology

7. glycerol-3-phosphate dehydrogenase (NAD), EC 1.1.1.8
   0.0274509 prot_M7WSY9 [cytoplasm] + dihydroxyacetone phosphate [mitochondrion] + H+ [mitochondrion] + NADH [mitochondrion] → glycerol 3-phosphate [mitochondrion] + NAD [mitochondrion]
   Genes: RHTO_02273
   Rhea 11092; KEGG R00842; MetaNetX MNXR99876
   Note: Included by getModelFromHomology

8. glycerol-3-phosphate dehydrogenase (NAD), EC 1.1.1.8
   0.0350926 prot_M7WXS9 [cytoplasm] + dihydroxyacetone phosphate [mitochondrion] + H+ [mitochondrion] + NADH [mitochondrion] → glycerol 3-phosphate [mitochondrion] + NAD [mitochondrion]
   Genes: RHTO_08013
   Rhea 11092; KEGG R00842; MetaNetX MNXR99876
   Note: Included by getModelFromHomology

9. L-lactaldehyde:NADP+ 1-oxidoreductase, EC 1.1.1.-, 1.1.1.21, 1.1.1.265, 1.1.1.283
   0.0357696 prot_M7WPA0 + H+ + methylglyoxal + NADPH → (S)-lactaldehyde + NADP(+)  (cytoplasm)
   Genes: RHTO_00641
   Rhea 21748; KEGG R02260; MetaNetX MNXR101010
   Note: Included by getModelFromHomology

10. L-lactaldehyde:NADP+ 1-oxidoreductase, EC 1.1.1.-, 1.1.1.21, 1.1.1.265, 1.1.1.283
   0.0402245 prot_M7WJ06 + H+ + methylglyoxal + NADPH → (S)-lactaldehyde + NADP(+)  (cytoplasm)
   Genes: RHTO_03406
   Rhea 21748; KEGG R02260; MetaNetX MNXR101010
   Note: Included by getModelFromHomology

11. L-lactaldehyde:NADP+ 1-oxidoreductase, EC 1.1.1.-, 1.1.1.21, 1.1.1.265, 1.1.1.283
   0.0377997 prot_M7X8C7 + H+ + methylglyoxal + NADPH → (S)-lactaldehyde + NADP(+)  (cytoplasm)
   Genes: RHTO_03963
   Rhea 21748; KEGG R02260; MetaNetX MNXR101010
   Note: Included by getModelFromHomology

Genes: RHTO_05280, RHTO_01370, RHTO_02929, RHTO_02273, RHTO_08013, RHTO_00641, RHTO_03406, RHTO_03963

Subsystem: MAPK signaling pathway - yeast